EMBL GEMs Allobaculum stercoricanis DSM 13633: Citric Acid Cycle
Organism: Allobaculum stercoricanis DSM 13633
7 reactions and 4 genes.
The model file names no subsystems; reactions are grouped by the subsystem or pathway that their identifiers have in BiGG, VMH, KEGG or MetaCyc, so a group may be only a fragment of its pathway.

1. Citrate synthase, EC 2.3.3.3
   Acetyl-CoA + H2O + Oxaloacetate => Citrate + CoA + H+  (cytosol)
   Genes: ALLST_RS0102625

2. Aconitase, EC 4.2.1.3
   Citrate <=> Isocitrate  (cytosol)
   Genes: ALLST_RS0102630

3. Aconitase (half-reaction B, Isocitrate hydro-lyase), EC 4.2.1.3
   Cis-Aconitate + H2O <=> Isocitrate  (cytosol)
   Genes: ALLST_RS0102630

4. Isocitrate dehydrogenase (NADP), EC 1.1.1.42
   Isocitrate + NADP+ <=> 2-Oxoglutarate + CO2 + NADPH  (cytosol)
   Genes: ALLST_RS0102600

5. Aconitase (half-reaction A, Citrate hydro-lyase), EC 4.2.1.3
   Citrate <=> Cis-Aconitate + H2O  (cytosol)
   Genes: ALLST_RS0102630

6. Fumarase, EC 4.2.1.2
   Fumarate + H2O <=> L-Malate  (cytosol)
   Genes: ALLST_RS0103675

7. Succinyl-CoA synthetase (ADP-forming), EC 6.2.1.5
   ATP + CoA + Succinate <=> ADP + Phosphate + Succinyl-CoA  (cytosol)

Genes: ALLST_RS0102630, ALLST_RS0102625, ALLST_RS0103675, ALLST_RS0102600